# Biosynthesis of secondary metabolites - Tatumella ptyseos (part 3 of 3)
KEGG pathway tpty01110
Organism: Tatumella ptyseos (Prokaryotes > Bacteria > Enterobacteria > Tatumella)
Genes are placed on KEGG's reference pathway by orthology. The organism may not use every step.

Further reactions
- Phosphatidylcholine <=> (9Z,12Z,15Z)-Octadecatrienoic acid. Phosphatidylcholine + H2O <=> 1-Acyl-sn-glycero-3-phosphocholine + (9Z,12Z,15Z)-Octadecatrienoic acid (R07859, EC 3.1.1.4). Catalysed by phospholipase A1/A2: pldA (NCTC11468_03496).
- Phosphatidylcholine <=> (9Z,12Z,15Z)-Octadecatrienoic acid. Phosphatidylcholine + H2O <=> 2-Acyl-sn-glycero-3-phosphocholine + (9Z,12Z,15Z)-Octadecatrienoic acid (R07860, EC 3.1.1.32). Catalysed by phospholipase A1/A2: pldA.
- ADP <=> ATP. ATP + NDP <=> ADP + Nucleoside triphosphate (R00331, EC 2.7.4.6). Catalysed by nucleoside-diphosphate kinase: ndk (NCTC11468_02768).
- L-Glutamate 5-semialdehyde <=> L-Glutamyl 5-phosphate. L-Glutamate 5-semialdehyde + Orthophosphate + NADP+ <=> L-Glutamyl 5-phosphate + NADPH + H+ (R03313, EC 1.2.1.41). Catalysed by glutamate-5-semialdehyde dehydrogenase: proA (NCTC11468_02942).
- N-Acetyl-L-glutamate 5-semialdehyde <=> N-Acetyl-L-glutamate 5-phosphate. N-Acetyl-L-glutamate 5-semialdehyde + Orthophosphate + NADP+ <=> N-Acetyl-L-glutamate 5-phosphate + NADPH + H+ (R03443, EC 1.2.1.38). Catalysed by N-acetyl-gamma-glutamyl-phosphate reductase: argC (NCTC11468_03674).
- L-Ornithine <=> Putrescine. L-Ornithine <=> Putrescine + CO2 (R00670, EC 4.1.1.17). Catalysed by ornithine decarboxylase: speC (NCTC11468_00714).
- S-Adenosylmethioninamine + Putrescine <=> Spermidine. S-Adenosylmethioninamine + Putrescine <=> 5'-Methylthioadenosine + Spermidine (R01920, EC 2.5.1.16). Catalysed by spermidine synthase: speE (NCTC11468_03057).
- sn-Glycerol 3-phosphate <=> Glycerone phosphate. sn-Glycerol 3-phosphate + NAD+ <=> Glycerone phosphate + NADH + H+ (R00842, EC 1.1.1.94). Catalysed by glycerol-3-phosphate dehydrogenase (NAD(P)+): gpsA (NCTC11468_03710).
- sn-Glycerol 3-phosphate <=> Glycerone phosphate. sn-Glycerol 3-phosphate + NADP+ <=> Glycerone phosphate + NADPH + H+ (R00844, EC 1.1.1.94). Catalysed by glycerol-3-phosphate dehydrogenase (NAD(P)+): gpsA.
- sn-Glycerol 3-phosphate <=> Glycerone phosphate. sn-Glycerol 3-phosphate + FAD <=> Glycerone phosphate + FADH2 (R00848, EC 1.1.5.3). Catalysed by glycerol-3-phosphate dehydrogenase: glpD (NCTC11468_00058).
- sn-Glycerol 3-phosphate <=> 1-Acyl-sn-glycerol 3-phosphate. sn-Glycerol 3-phosphate + Acyl-CoA <=> 1-Acyl-sn-glycerol 3-phosphate + CoA (R00851, EC 2.3.1.15). Catalysed by glycerol-3-phosphate O-acyltransferase: plsB (NCTC11468_03418).
- sn-Glycerol 3-phosphate <=> 1-Acyl-sn-glycerol 3-phosphate. Acyl phosphate + sn-Glycerol 3-phosphate <=> 1-Acyl-sn-glycerol 3-phosphate + Orthophosphate (R12241, EC 2.3.1.275). Catalysed by acyl phosphate:glycerol-3-phosphate acyltransferase: plsY (NCTC11468_00585).
- D-Ribulose 5-phosphate <=> D-Xylulose 5-phosphate (R01529, EC 5.1.3.1). Catalysed by ribulose-phosphate 3-epimerase: rpe_1 (NCTC11468_00088).
- 2-Polyprenyl-6-methoxyphenol <=> 2-Polyprenyl-6-methoxy-1,4-benzoquinone. 2-Polyprenyl-6-methoxyphenol + Oxygen <=> 2-Polyprenyl-6-methoxy-1,4-benzoquinone + H2O (R08773, EC 1.14.13.-). Catalysed by 2-octaprenyl-6-methoxyphenol hydroxylase: ubiH.
- 2-Polyprenyl-6-methoxy-1,4-benzoquinone <=> 2-Polyprenyl-3-methyl-6-methoxy-1,4-benzoquinone. 2-Polyprenyl-6-methoxy-1,4-benzoquinone + S-Adenosyl-L-methionine <=> 2-Polyprenyl-3-methyl-6-methoxy-1,4-benzoquinone + S-Adenosyl-L-homocysteine (R08774). Catalysed by demethylmenaquinone methyltransferase / 2-methoxy-6-polyprenyl-1,4-benzoquinol methylase: ubiE.
- 2-Polyprenyl-3-methyl-6-methoxy-1,4-benzoquinone <=> 2-Polyprenyl-3-methyl-5-hydroxy-6-methoxy-1,4-benzoquinone. 2-Polyprenyl-3-methyl-6-methoxy-1,4-benzoquinone + Reduced acceptor + Oxygen <=> 2-Polyprenyl-3-methyl-5-hydroxy-6-methoxy-1,4-benzoquinone + Acceptor + H2O (R08775, EC 1.14.13.-). Catalysed by 3-demethoxyubiquinol 3-hydroxylase: ubiF_2.
- D-Fructose 6-phosphate <=> D-Fructose 1,6-bisphosphate. ATP + D-Fructose 6-phosphate <=> ADP + D-Fructose 1,6-bisphosphate (R00756, EC 2.7.1.11). Catalysed by 6-phosphofructokinase 1: pfkA (NCTC11468_03701).
- D-Fructose 1,6-bisphosphate <=> Glycerone phosphate + D-Glyceraldehyde 3-phosphate (R01068, EC 4.1.2.13). Catalysed by fructose-bisphosphate aldolase, class II: fbaA (NCTC11468_00741).
- D-Glyceraldehyde 3-phosphate <=> Glycerone phosphate (R01015, EC 5.3.1.1). Catalysed by triosephosphate isomerase (TIM): tpiA (NCTC11468_03698).
- D-Glyceraldehyde 3-phosphate <=> 3-Phospho-D-glyceroyl phosphate. D-Glyceraldehyde 3-phosphate + Orthophosphate + NAD+ <=> 3-Phospho-D-glyceroyl phosphate + NADH + H+ (R01061, EC 1.2.1.12). Catalysed by glyceraldehyde 3-phosphate dehydrogenase (phosphorylating): gapA (NCTC11468_02056).
- D-Glyceraldehyde 3-phosphate + D-Fructose 6-phosphate <=> D-Erythrose 4-phosphate + D-Xylulose 5-phosphate. D-Fructose 6-phosphate + D-Glyceraldehyde 3-phosphate <=> D-Erythrose 4-phosphate + D-Xylulose 5-phosphate (R01067, EC 2.2.1.1). Catalysed by transketolase: tktA_1 (NCTC11468_00738), tktA_2 (NCTC11468_02714).
- D-Glyceraldehyde 3-phosphate + Sedoheptulose 7-phosphate <=> D-Xylulose 5-phosphate + D-Ribose 5-phosphate. Sedoheptulose 7-phosphate + D-Glyceraldehyde 3-phosphate <=> D-Ribose 5-phosphate + D-Xylulose 5-phosphate (R01641, EC 2.2.1.1). Catalysed by transketolase: tktA_1, tktA_2.
- D-Ribose 5-phosphate <=> 5-Phospho-alpha-D-ribose 1-diphosphate. ATP + D-Ribose 5-phosphate <=> AMP + 5-Phospho-alpha-D-ribose 1-diphosphate (R01049, EC 2.7.6.1). Catalysed by ribose-phosphate pyrophosphokinase: prs (NCTC11468_01698).
- D-Ribose 5-phosphate <=> D-Ribulose 5-phosphate (R01056, EC 5.3.1.6). Catalysed by ribose 5-phosphate isomerase A: rpiA_1 (NCTC11468_00748).
- D-Glyceraldehyde 3-phosphate + Sedoheptulose 7-phosphate <=> D-Erythrose 4-phosphate + D-Fructose 6-phosphate. Sedoheptulose 7-phosphate + D-Glyceraldehyde 3-phosphate <=> D-Erythrose 4-phosphate + D-Fructose 6-phosphate (R08575, EC 2.2.1.2). Catalysed by transaldolase: talA (NCTC11468_02713), talB (NCTC11468_03150).
- D-Fructose 6-phosphate <=> D-Fructose 1,6-bisphosphate. D-Fructose 1,6-bisphosphate + H2O <=> D-Fructose 6-phosphate + Orthophosphate (R00762, EC 3.1.3.11). Catalysed by fructose-1,6-bisphosphatase II: glpX (NCTC11468_03695); fructose-1,6-bisphosphatase I: fbp (NCTC11468_03246).
- 2-Oxoadipate <=> Glutaryl-CoA. 2-Oxoadipate + CoA + NAD+ <=> Glutaryl-CoA + CO2 + NADH + H+ (R01933, EC 1.2.1.-). Catalysed by dihydrolipoyl dehydrogenase: lpdA; 2-oxoglutarate dehydrogenase E2 component (dihydrolipoamide succinyltransferase): sucB.
- Indole <=> L-Tryptophan. L-Serine + Indole <=> L-Tryptophan + H2O (R00674, EC 4.2.1.20). Catalysed by tryptophan synthase alpha chain: trpA; tryptophan synthase beta chain: trpB_1.
- S-Adenosyl-L-methionine <=> S-Adenosylmethioninamine. S-Adenosyl-L-methionine + H+ <=> S-Adenosylmethioninamine + CO2 (R00178, EC 4.1.1.50). Catalysed by S-adenosylmethionine decarboxylase: speD (NCTC11468_03058).
- Shikimate <=> 3-Dehydroshikimate. Shikimate + PQQ <=> 3-Dehydroshikimate + PQQH2 (R02415, EC 1.1.5.8). Catalysed by quinate dehydrogenase (quinone): quiA_2 (NCTC11468_02742).
- L-Arginine <=> L-Citrulline. L-Arginine + H2O <=> L-Citrulline + Ammonia (R00552, EC 3.5.3.6). Catalysed by arginine deiminase: arcA_1 (NCTC11468_00355).
- L-Arginine <=> Agmatine. L-Arginine <=> Agmatine + CO2 (R00566, EC 4.1.1.19). Catalysed by arginine decarboxylase: speA (NCTC11468_00735).
- Agmatine <=> Putrescine. Agmatine + H2O <=> Putrescine + Urea (R01157, EC 3.5.3.11). Catalysed by agmatinase: speB (NCTC11468_00736).
- Prephenate <=> 3-(4-Hydroxyphenyl)pyruvate. Prephenate + NAD+ <=> 3-(4-Hydroxyphenyl)pyruvate + CO2 + NADH + H+ (R01728, EC 1.3.1.12). Catalysed by chorismate mutase / prephenate dehydrogenase: tyrA.
- Isocitrate <=> Oxalosuccinate. Isocitrate + NADP+ <=> Oxalosuccinate + NADPH + H+ (R01899, EC 1.1.1.42). Catalysed by isocitrate dehydrogenase: icd_1 (NCTC11468_01543).
- Oxalosuccinate <=> 2-Oxoglutarate. Oxalosuccinate <=> 2-Oxoglutarate + CO2 (R00268, EC 1.1.1.42). Catalysed by isocitrate dehydrogenase: icd_1.
- (S)-Malate <=> Oxaloacetate. (S)-Malate + Quinone <=> Oxaloacetate + Hydroquinone (R00361, EC 1.1.5.4). Catalysed by malate dehydrogenase (quinone): mqo_1 (NCTC11468_01838), mqo_3 (NCTC11468_03641).
- (S)-Malate <=> Fumarate. (S)-Malate <=> Fumarate + H2O (R01082, EC 4.2.1.2). Catalysed by fumarate hydratase, class I: fumA (NCTC11468_00475); fumarate hydratase, class II: fumC (NCTC11468_01797).
- D-Glucose 1-phosphate <=> alpha-D-Glucose 6-phosphate (R00959, EC 5.4.2.2). Catalysed by phosphoglucomutase: pgm (NCTC11468_01197).
- alpha-D-Glucose 6-phosphate <=> beta-D-Glucose 6-phosphate (R02739, EC 5.1.3.15, 5.3.1.9). Catalysed by glucose-6-phosphate 1-epimerase: yeaD (NCTC11468_02057); glucose-6-phosphate isomerase: pgi (NCTC11468_03422).
- beta-D-Glucose 6-phosphate <=> D-Glucono-1,5-lactone 6-phosphate. beta-D-Glucose 6-phosphate + NADP+ <=> D-Glucono-1,5-lactone 6-phosphate + NADPH + H+ (R02736, EC 1.1.1.363, 1.1.1.49). Catalysed by glucose-6-phosphate 1-dehydrogenase: zwf (NCTC11468_02113).
- D-Glucono-1,5-lactone 6-phosphate <=> 6-Phospho-D-gluconate. D-Glucono-1,5-lactone 6-phosphate + H2O <=> 6-Phospho-D-gluconate (R02035, EC 3.1.1.31). Catalysed by 6-phosphogluconolactonase: NCTC11468_00562.
- 6-Phospho-D-gluconate <=> D-Ribulose 5-phosphate. 6-Phospho-D-gluconate + NADP+ <=> D-Ribulose 5-phosphate + CO2 + NADPH + H+ (R01528, EC 1.1.1.44). Catalysed by 6-phosphogluconate dehydrogenase: gnd (NCTC11468_02384).
- 6-Phospho-D-gluconate <=> D-Ribulose 5-phosphate. 6-Phospho-D-gluconate + NAD+ <=> D-Ribulose 5-phosphate + CO2 + NADH + H+ (R10221, EC 1.1.1.343). Catalysed by 6-phosphogluconate dehydrogenase: gnd.
- beta-D-Glucose 6-phosphate <=> D-Glucono-1,5-lactone 6-phosphate. beta-D-Glucose 6-phosphate + NAD+ <=> D-Glucono-1,5-lactone 6-phosphate + NADH + H+ (R10907, EC 1.1.1.363). Catalysed by glucose-6-phosphate 1-dehydrogenase: zwf.
- alpha-D-Glucose 6-phosphate <=> beta-D-Fructose 6-phosphate (R02740, EC 5.3.1.9). Catalysed by glucose-6-phosphate isomerase: pgi.
- alpha-D-Glucose 6-phosphate <=> D-Fructose 6-phosphate (R13199, EC 5.3.1.9). Catalysed by glucose-6-phosphate isomerase: pgi.
- D-Glucose 1-phosphate <=> D-Glucose 6-phosphate (R08639, EC 5.4.2.2). Catalysed by phosphoglucomutase: pgm.
- D-Glucose 6-phosphate <=> D-Glucose. ATP + D-Glucose <=> ADP + D-Glucose 6-phosphate (R00299, EC 2.7.1.2). Catalysed by glucokinase: glk (NCTC11468_02660).
- D-Glucose <=> D-Glucono-1,5-lactone. D-Glucose + Quinone <=> D-Glucono-1,5-lactone + Hydroquinone (R00305, EC 1.1.5.9). Catalysed by glucose dehydrogenase: NCTC11468_03835.
- D-Gluconic acid <=> 6-Phospho-D-gluconate. ATP + D-Gluconic acid <=> ADP + 6-Phospho-D-gluconate (R01737, EC 2.7.1.12). Catalysed by gluconokinase: gntK_2 (NCTC11468_00051), gntK_3 (NCTC11468_01728).
- D-Glucose <=> D-Glucono-1,5-lactone. D-Glucose + Ubiquinone <=> D-Glucono-1,5-lactone + Ubiquinol (R06620, EC 1.1.5.2). Catalysed by quinoprotein glucose dehydrogenase: gcd (NCTC11468_03349), sldA_1 (NCTC11468_03630).
- D-Glucose 6-phosphate <=> D-Fructose 6-phosphate (R00771, EC 5.3.1.9). Catalysed by glucose-6-phosphate isomerase: pgi.
- 1D-myo-Inositol 3-phosphate <=> myo-Inositol. 1D-myo-Inositol 3-phosphate + H2O <=> myo-Inositol + Orthophosphate (R01187, EC 3.1.3.25). Catalysed by myo-inositol-1(or 4)-monophosphatase: suhB (NCTC11468_02812).
- alpha,alpha-Trehalose <=> D-Glucose. alpha,alpha-Trehalose + H2O <=> 2 D-Glucose (R00010, EC 3.2.1.28). Catalysed by alpha,alpha-trehalase: treF_2 (NCTC11468_00708).
- L-Homoserine <=> O-Succinyl-L-homoserine. Succinyl-CoA + L-Homoserine <=> CoA + O-Succinyl-L-homoserine (R01777, EC 2.3.1.46). Catalysed by homoserine O-succinyltransferase/O-acetyltransferase: metA_2 (NCTC11468_03451).
- O-Succinyl-L-homoserine <=> Succinate + L-Cystathionine. O-Succinyl-L-homoserine + L-Cysteine <=> L-Cystathionine + Succinate (R03260, EC 2.5.1.48). Catalysed by cystathionine gamma-synthase: metB (NCTC11468_03681).
- Succinate <=> Fumarate. Succinate + NAD+ <=> Fumarate + NADH + H+ (R00402, EC 1.3.1.6). Catalysed by fumarate reductase (NADH): ifcA (NCTC11468_00478).
- Succinate <=> Succinyl-CoA. ATP + Succinate + CoA <=> ADP + Orthophosphate + Succinyl-CoA (R00405, EC 6.2.1.5). Catalysed by succinyl-CoA synthetase alpha subunit: sucD (NCTC11468_01217); succinyl-CoA synthetase beta subunit: sucC_1 (NCTC11468_01215).
- Succinate <=> Fumarate. Quinone + Succinate <=> Hydroquinone + Fumarate (R02164, EC 1.3.5.1). Catalysed by succinate dehydrogenase flavoprotein subunit: sdhA (NCTC11468_01211); succinate dehydrogenase iron-sulfur subunit: sdhB (NCTC11468_01212); succinate dehydrogenase cytochrome b subunit: sdhC (NCTC11468_01209); succinate dehydrogenase membrane anchor subunit: sdhD (NCTC11468_01210).
- L-Threonine <=> Glycine. L-Threonine <=> Glycine + Acetaldehyde (R00751, EC 4.1.2.48). Catalysed by threonine aldolase: ltaE (NCTC11468_01311).
- L-Threonine <=> 2-Oxobutanoate. L-Threonine <=> 2-Oxobutanoate + Ammonia (R00996, EC 4.3.1.19). Catalysed by threonine dehydratase: ilvA; L-serine/L-threonine ammonia-lyase: psdht.
- Fe-coproporphyrin III <=> Coproporphyrin III. Fe-coproporphyrin III + 2 H+ <=> Coproporphyrin III + Fe2+ (R11329, EC 4.99.1.9). Catalysed by protoporphyrin/coproporphyrin ferrochelatase: hemH.
- Aminofructose 6-phosphate <=> Iminoerythrose 4-phosphate. Aminofructose 6-phosphate + D-Ribose 5-phosphate <=> Iminoerythrose 4-phosphate + Sedoheptulose 7-phosphate (R06590, EC 2.2.1.1). Catalysed by transketolase: tktA_1, tktA_2.
- AMP <=> ADP. ATP + AMP <=> 2 ADP (R00127, EC 2.7.4.3). Catalysed by adenylate kinase: adk (NCTC11468_01103).
- IMP <=> 1-(5'-Phosphoribosyl)-5-formamido-4-imidazolecarboxamide. IMP + H2O <=> 1-(5'-Phosphoribosyl)-5-formamido-4-imidazolecarboxamide (R01127, EC 3.5.4.10). Catalysed by phosphoribosylaminoimidazolecarboxamide formyltransferase / IMP cyclohydrolase: purH (NCTC11468_00208).
- IMP <=> Xanthosine 5'-phosphate. IMP + NAD+ + H2O <=> Xanthosine 5'-phosphate + NADH + H+ (R01130, EC 1.1.1.205). Catalysed by IMP dehydrogenase: guaB (NCTC11468_02756).
- Xanthosine 5'-phosphate <=> Xanthine. Xanthosine 5'-phosphate + Diphosphate <=> Xanthine + 5-Phospho-alpha-D-ribose 1-diphosphate (R02142, EC 2.4.2.22, 2.4.2.8). Catalysed by hypoxanthine phosphoribosyltransferase: hpt (NCTC11468_03054); xanthine phosphoribosyltransferase: gpt (NCTC11468_02947).
- Xanthosine 5'-phosphate <=> Xanthosine. Xanthosine 5'-phosphate + H2O <=> Xanthosine + Orthophosphate (R02719, EC 3.1.3.5). Catalysed by 5'-nucleotidase: nagD (NCTC11468_01180); 5'/3'-nucleotidase: surE (NCTC11468_00923).
- Xanthosine <=> Xanthine. Xanthosine + Orthophosphate <=> Xanthine + alpha-D-Ribose 1-phosphate (R02297, EC 2.4.2.1). Catalysed by purine-nucleoside phosphorylase: deoD (NCTC11468_00647); purine/pyrimidine-nucleoside phosphorylase: NCTC11468_01011.
- L-Asparagine <=> L-Aspartate. L-Asparagine + H2O <=> L-Aspartate + Ammonia (R00485, EC 3.5.1.1). Catalysed by L-asparaginase: ansA (NCTC11468_02053); L-asparaginase / beta-aspartyl-peptidase: iaaA (NCTC11468_00534).
- Sulfate <=> Adenylyl sulfate. ATP + Sulfate <=> Diphosphate + Adenylyl sulfate (R00529, EC 2.7.7.4). Catalysed by sulfate adenylyltransferase subunit 1: cysN (NCTC11468_00916); sulfate adenylyltransferase subunit 2: cysD (NCTC11468_00915).
- L-Asparagine <=> L-Aspartate. ATP + L-Aspartate + L-Glutamine + H2O <=> AMP + Diphosphate + L-Asparagine + L-Glutamate (R00578, EC 6.3.5.4). Catalysed by asparagine synthase (glutamine-hydrolysing): asnB (NCTC11468_01179).
- N-Acetylornithine <=> L-Ornithine. N-Acetylornithine + H2O <=> Acetate + L-Ornithine (R00669, EC 3.5.1.16). Catalysed by acetylornithine deacetylase: argE_1 (NCTC11468_02295), argE_2 (NCTC11468_03675).
- Ethanol <=> Acetaldehyde. Ethanol + NADP+ <=> Acetaldehyde + NADPH + H+ (R00746, EC 1.1.1.2). Catalysed by alcohol/geraniol dehydrogenase (NADP+): adhC2 (NCTC11468_00471); alcohol dehydrogenase (NADP+): yahK_2 (NCTC11468_03397).
- Ethanol <=> Acetaldehyde. Ethanol + NAD+ <=> Acetaldehyde + NADH + H+ (R00754, EC 1.1.1.1). Catalysed by S-(hydroxymethyl)glutathione dehydrogenase / alcohol dehydrogenase: frmA (NCTC11468_03311); acetaldehyde dehydrogenase / alcohol dehydrogenase: adhE (NCTC11468_02038); alcohol dehydrogenase, propanol-preferring: adhA (NCTC11468_00995).
- 5-Phosphoribosylamine <=> 5-Phospho-alpha-D-ribose 1-diphosphate. 5-Phosphoribosylamine + Diphosphate + L-Glutamate <=> L-Glutamine + 5-Phospho-alpha-D-ribose 1-diphosphate + H2O (R01072, EC 2.4.2.14). Catalysed by amidophosphoribosyltransferase: purF (NCTC11468_02523).
- L-Leucine <=> 4-Methyl-2-oxopentanoate. L-Leucine + 2-Oxoglutarate <=> 4-Methyl-2-oxopentanoate + L-Glutamate (R01090, EC 2.6.1.42). Catalysed by branched-chain amino acid aminotransferase: ilvE_1, ilvE_2.
- alpha-D-Glucose <=> beta-D-Glucose (R01602, EC 5.1.3.3). Catalysed by aldose 1-epimerase: galM (NCTC11468_01241).
- beta-D-Glucose <=> beta-D-Glucose 6-phosphate. ATP + beta-D-Glucose <=> ADP + beta-D-Glucose 6-phosphate (R01600, EC 2.7.1.2). Catalysed by glucokinase: glk.
- Apo-[acyl-carrier protein] <=> Acyl-carrier protein. CoA + Apo-[acyl-carrier protein] <=> Adenosine 3',5'-bisphosphate + Acyl-carrier protein (R01625, EC 2.7.8.7). Catalysed by holo-[acyl-carrier protein] synthase: acpS (NCTC11468_02837); enterobactin synthetase component D / holo-[acyl-carrier protein] synthase: NCTC11468_02475.
- alpha-D-Glucose <=> alpha-D-Glucose 6-phosphate. ATP + alpha-D-Glucose <=> ADP + alpha-D-Glucose 6-phosphate (R01786, EC 2.7.1.2). Catalysed by glucokinase: glk.
- N-Acetylornithine <=> N-Acetyl-L-glutamate 5-semialdehyde. N-Acetylornithine + 2-Oxoglutarate <=> N-Acetyl-L-glutamate 5-semialdehyde + L-Glutamate (R02283, EC 2.6.1.11). Catalysed by acetylornithine/N-succinyldiaminopimelate aminotransferase: argD_1 (NCTC11468_00096), gabT_3 (NCTC11468_01866).
- Prunasin <=> Mandelonitrile. Prunasin + H2O <=> Mandelonitrile + D-Glucose (R02558, EC 3.2.1.21). Catalysed by beta-glucosidase: bglX_3.
- Prunasin <=> Amygdalin. Prunasin + D-Glucose <=> Amygdalin + H2O (R02985, EC 3.2.1.21). Catalysed by beta-glucosidase: bglX_3.
- 5-Phosphoribosylamine <=> 5'-Phosphoribosylglycinamide. ATP + 5-Phosphoribosylamine + Glycine <=> ADP + Orthophosphate + 5'-Phosphoribosylglycinamide (R04144, EC 6.3.4.13). Catalysed by phosphoribosylamine---glycine ligase: purD (NCTC11468_00207).
- 5'-Phosphoribosylglycinamide <=> 5'-Phosphoribosyl-N-formylglycinamide. 10-Formyltetrahydrofolate + 5'-Phosphoribosylglycinamide <=> Tetrahydrofolate + 5'-Phosphoribosyl-N-formylglycinamide (R04325, EC 2.1.2.2). Catalysed by phosphoribosylglycinamide formyltransferase 1: purN (NCTC11468_02735).
- 5'-Phosphoribosyl-N-formylglycinamide <=> 2-(Formamido)-N1-(5'-phosphoribosyl)acetamidine. ATP + 5'-Phosphoribosyl-N-formylglycinamide + L-Glutamine + H2O <=> ADP + Orthophosphate + 2-(Formamido)-N1-(5'-phosphoribosyl)acetamidine + L-Glutamate (R04463, EC 6.3.5.3). Catalysed by phosphoribosylformylglycinamidine synthase: purL_1 (NCTC11468_02818).
- 2-(Formamido)-N1-(5'-phosphoribosyl)acetamidine <=> Aminoimidazole ribotide. ATP + 2-(Formamido)-N1-(5'-phosphoribosyl)acetamidine <=> ADP + Orthophosphate + Aminoimidazole ribotide (R04208, EC 6.3.3.1). Catalysed by phosphoribosylformylglycinamidine cyclo-ligase: purM (NCTC11468_02734).
- Aminoimidazole ribotide <=> 5-Carboxyamino-1-(5-phospho-D-ribosyl)imidazole. ATP + Aminoimidazole ribotide + HCO3- <=> ADP + Orthophosphate + 5-Carboxyamino-1-(5-phospho-D-ribosyl)imidazole (R07404, EC 6.3.4.18). Catalysed by 5-(carboxyamino)imidazole ribonucleotide synthase: purK (NCTC11468_01117).
- 5-Carboxyamino-1-(5-phospho-D-ribosyl)imidazole <=> 1-(5-Phospho-D-ribosyl)-5-amino-4-imidazolecarboxylate (R07405, EC 5.4.99.18). Catalysed by 5-(carboxyamino)imidazole ribonucleotide mutase: purE (NCTC11468_01119).
- 1-(5-Phospho-D-ribosyl)-5-amino-4-imidazolecarboxylate <=> 1-(5'-Phosphoribosyl)-5-amino-4-(N-succinocarboxamide)-imidazole. ATP + 1-(5-Phospho-D-ribosyl)-5-amino-4-imidazolecarboxylate + L-Aspartate <=> ADP + Orthophosphate + 1-(5'-Phosphoribosyl)-5-amino-4-(N-succinocarboxamide)-imidazole (R04591, EC 6.3.2.6). Catalysed by phosphoribosylaminoimidazole-succinocarboxamide synthase: purC (NCTC11468_02724).
- 1-(5'-Phosphoribosyl)-5-amino-4-(N-succinocarboxamide)-imidazole <=> 1-(5'-Phosphoribosyl)-5-amino-4-imidazolecarboxamide. 1-(5'-Phosphoribosyl)-5-amino-4-(N-succinocarboxamide)-imidazole <=> Fumarate + 1-(5'-Phosphoribosyl)-5-amino-4-imidazolecarboxamide (R04559, EC 4.3.2.2). Catalysed by adenylosuccinate lyase: purB (NCTC11468_01537).
- 1-(5'-Phosphoribosyl)-5-amino-4-imidazolecarboxamide <=> 1-(5'-Phosphoribosyl)-5-formamido-4-imidazolecarboxamide. 10-Formyltetrahydrofolate + 1-(5'-Phosphoribosyl)-5-amino-4-imidazolecarboxamide <=> Tetrahydrofolate + 1-(5'-Phosphoribosyl)-5-formamido-4-imidazolecarboxamide (R04560, EC 2.1.2.3). Catalysed by phosphoribosylaminoimidazolecarboxamide formyltransferase / IMP cyclohydrolase: purH.
- 5'-Phosphoribosylglycinamide <=> 5'-Phosphoribosyl-N-formylglycinamide. Formate + ATP + 5'-Phosphoribosylglycinamide <=> ADP + Orthophosphate + 5'-Phosphoribosyl-N-formylglycinamide (R06974, EC 6.3.1.21). Catalysed by phosphoribosylglycinamide formyltransferase 2: purT (NCTC11468_02111).
- 2-Octaprenyl-6-methoxy-1,4-benzoquinone <=> 2-Octaprenyl-3-methyl-6-methoxy-1,4-benzoquinone. 2-Octaprenyl-6-methoxy-1,4-benzoquinone + S-Adenosyl-L-methionine <=> 2-Octaprenyl-3-methyl-6-methoxy-1,4-benzoquinone + S-Adenosyl-L-homocysteine (R04990). Catalysed by demethylmenaquinone methyltransferase / 2-methoxy-6-polyprenyl-1,4-benzoquinol methylase: ubiE.
- 2-Octaprenyl-3-methyl-5-hydroxy-6-methoxy-1,4-benzoquinone <=> Ubiquinone-8. 2-Octaprenyl-3-methyl-5-hydroxy-6-methoxy-1,4-benzoquinone + S-Adenosyl-L-methionine <=> Ubiquinone-8 + S-Adenosyl-L-homocysteine (R05614, EC 2.1.1.64). Catalysed by 2-polyprenyl-6-hydroxyphenyl methylase / 3-demethylubiquinone-9 3-methyltransferase: ubiG.
- Links Sinigrin and Sinigrin-6-phosphate. Sinigrin + Protein N(pi)-phospho-L-histidine <=> Sinigrin-6-phosphate + Protein histidine (R13791, EC 2.7.1.-). Catalysed by beta-glucoside PTS system EIICBA component: bglF (NCTC11468_03133).
- UDP-glucose <=> D-Glucose 1-phosphate. UTP + D-Glucose 1-phosphate <=> Diphosphate + UDP-glucose (R00289, EC 2.7.7.9). Catalysed by UTP--glucose-1-phosphate uridylyltransferase: galU (NCTC11468_02043).
- D-Fructose <=> D-Fructose 6-phosphate. ATP + D-Fructose <=> ADP + D-Fructose 6-phosphate (R00760, EC 2.7.1.4). Catalysed by fructokinase: iolC_1 (NCTC11468_00427), iolC_2 (NCTC11468_01647).
- Sucrose <=> D-Fructose. Sucrose + H2O <=> D-Fructose + D-Glucose (R00801, EC 3.2.1.26). Catalysed by beta-fructofuranosidase: sacA_1 (NCTC11468_00426), sacA_2 (NCTC11468_02900).
- UDP-glucose <=> alpha,alpha'-Trehalose 6-phosphate. UDP-glucose + alpha-D-Glucose 6-phosphate <=> UDP + alpha,alpha'-Trehalose 6-phosphate (R02737, EC 2.4.1.15). Catalysed by trehalose 6-phosphate synthase: otsA (NCTC11468_02135).
- Enzyme N6-(dihydrolipoyl)lysine + NAD+ <=> Enzyme N6-(lipoyl)lysine + NADH + H+ (R07618, EC 1.8.1.4). Catalysed by dihydrolipoyl dehydrogenase: lpdA.
- Sinigrin-6-phosphate + H2O <=> Allyl isothiocyanate + Sulfate + D-Glucose 6-phosphate (R13792, EC 3.2.1.86). Catalysed by 6-phospho-beta-glucosidase: bglH (NCTC11468_03132).

Other genes on the map
- glpE (NCTC11468_00059): Thiosulfate sulfurtransferase glpE [K02439; EC 2.8.1.1]
- plsX (NCTC11468_01500): Phosphate acyltransferase [K03621; EC 2.3.1.274]
- NCTC11468_00338: Putative lipid carrier protein [K24843]

Modules complete in this genome
- Valine/isoleucine biosynthesis, pyruvate => valine / 2-oxobutanoate => isoleucine (M00019)
- Cysteine biosynthesis, serine => cysteine (M00021)
- Shikimate pathway, phosphoenolpyruvate + erythrose-4P => chorismate (M00022)
- Tryptophan biosynthesis, chorismate => tryptophan (M00023)
- Phenylalanine biosynthesis, chorismate => phenylpyruvate => phenylalanine (M00024)
- Riboflavin biosynthesis, plants and bacteria, GTP => riboflavin/FMN/FAD (M00125)
- C10-C20 isoprenoid biosynthesis, bacteria (M00364)
- Histidine biosynthesis, PRPP => histidine (M00026)
- Ubiquinone biosynthesis, prokaryotes, chorismate (+ polyprenyl-PP) => ubiquinol (M00117)
- Heme biosynthesis, plants and bacteria, glutamate => heme (M00121)
- C5 isoprenoid biosynthesis, non-mevalonate pathway (M00096)
- Leucine biosynthesis, 2-oxoisovalerate => 2-oxoisocaproate (M00432)
- Siroheme biosynthesis, glutamyl-tRNA => siroheme (M00846)
- dTDP-L-Rha biosynthesis, Glc-1P => dTDP-L-Rha (M00793)
- Ubiquinone biosynthesis, O2-independent, prokaryotes, chorismate (+ polyprenyl-PP) => ubiquinol (M00989)

Related pathways
- Glycolysis / Gluconeogenesis; Citrate cycle (TCA cycle); Pentose phosphate pathway; Ascorbate and aldarate metabolism; Ubiquinone and other terpenoid-quinone biosynthesis; Arginine biosynthesis; Purine metabolism; Alanine, aspartate and glutamate metabolism; Glycine, serine and threonine metabolism; Monobactam biosynthesis; Cysteine and methionine metabolism; Valine, leucine and isoleucine degradation; Valine, leucine and isoleucine biosynthesis; Lysine biosynthesis; Carbapenem biosynthesis; Histidine metabolism; Tryptophan metabolism; Phenylalanine, tyrosine and tryptophan biosynthesis; Novobiocin biosynthesis; Cyanoamino acid metabolism; Starch and sucrose metabolism; Streptomycin biosynthesis; Polyketide sugar unit biosynthesis; Acarbose and validamycin biosynthesis; Glycerophospholipid metabolism; alpha-Linolenic acid metabolism; Glyoxylate and dicarboxylate metabolism; Butanoate metabolism; Riboflavin metabolism; Pantothenate and CoA biosynthesis; Porphyrin metabolism; Terpenoid backbone biosynthesis; Biosynthesis of various plant secondary metabolites; Biosynthesis of siderophore group nonribosomal peptides
